Heme synthesis in Escherichia coli DEC8A
Subsystem of AGORA2 Escherichia coli DEC8A, a genome-scale metabolic model of Escherichia coli DEC8A, version 2.01. It holds 9 reactions and 10 genes.

reaction | equation | compartment | EC | gene rule | PMID
Ferrochelatase, Cytosol | Fe2+ + Protoporphyrin -> 2 H+ + Protoheme | cytosol | - | ECDEC8A_RS22770 | -
Heme O synthase | Farnesyl diphosphate + H2O + Protoheme -> Heme O + Diphosphate | cytosol | 2.5.1.- | ECDEC8A_RS23005 | -
glutamate-1-semialdehyde aminotransferase | L-Glutamate 1-semialdehyde <-> 5-Amino-4-oxopentanoate | cytosol | 5.4.3.8 | ECDEC8A_RS24780 | -
Porphobilinogen Synthase | 2 5-Amino-4-oxopentanoate -> 2 H2O + H+ + Porphobilinogen | cytosol | 4.2.1.24 | ECDEC8A_RS23295 | -
Hydroxymethylbilane Synthase | H2O + 4 Porphobilinogen -> Hydroxymethylbilane + 4 Ammonium | cytosol | 2.5.1.61, 4.3.1.8 | ECDEC8A_RS05885 | -
Uroporphyrinogen-Iii Synthase | Hydroxymethylbilane -> H2O + Uroporphyrinogen III | cytosol | 4.2.1.75 | ECDEC8A_RS05890 or (ECDEC8A_RS23450 or WP_001275861.1) | -
Uroporphyrinogen Decarboxylase (Uroporphyrinogen Iii) | 4 H+ + Uroporphyrinogen III -> 4 CO2 + Coproporphyrinogen III | cytosol | 4.1.1.37 | ECDEC8A_RS04855 | -
Coproporphyrinogen Oxidase (O2 Required) | Coproporphyrinogen III + 2 H+ + O2 -> 2 CO2 + 2 H2O + Protoporphyrinogen IX | cytosol | 1.3.3.3 | ECDEC8A_RS12800 | -
uroporphyrinogen decarboxylase (uroporphyrinogen I) | UroporphyrinogenI + 4 H+ -> 4 CO2 + Coproporphyrinogen I | cytosol | 4.1.1.37 | ECDEC8A_RS04855 | -